A KEGG organism pathway
Organism: Rhizorhabdus wittichii DC-6 (Prokaryotes > Bacteria > Alphaproteobacteria > Rhizorhabdus)
The steps and any description are KEGG's general ones. This genome's genes are matched to them by orthology.

## Reaction sequence 1 (genes listed for only part of it)
1) Phenylacetic acid => Phenylacetyl-CoA. ATP + Phenylacetic acid + CoA <=> AMP + Diphosphate + Phenylacetyl-CoA (R02539, EC 6.2.1.30). Catalysed by phenylacetate-CoA ligase: HY78_19320.
2) Phenylacetyl-CoA => 2-(1,2-Epoxy-1,2-dihydrophenyl)acetyl-CoA. Phenylacetyl-CoA + Oxygen + NADPH + H+ <=> 2-(1,2-Epoxy-1,2-dihydrophenyl)acetyl-CoA + H2O + NADP+ (R09838, EC 1.14.13.149). Catalysed by ring-1,2-phenylacetyl-CoA epoxidase subunit PaaA: HY78_22930; ring-1,2-phenylacetyl-CoA epoxidase subunit PaaB: HY78_22925; ring-1,2-phenylacetyl-CoA epoxidase subunit PaaC: HY78_22920; ring-1,2-phenylacetyl-CoA epoxidase subunit PaaD: HY78_22915; ring-1,2-phenylacetyl-CoA epoxidase subunit PaaE: HY78_22910.
3) 2-(1,2-Epoxy-1,2-dihydrophenyl)acetyl-CoA <=> 2-Oxepin-2(3H)-ylideneacetyl-CoA (R09837, EC 5.3.3.18). Catalysed by 2-(1,2-epoxy-1,2-dihydrophenyl)acetyl-CoA isomerase: HY78_06270, HY78_15175, HY78_15520, HY78_26390, HY78_18230, HY78_22950.
4) 2-Oxepin-2(3H)-ylideneacetyl-CoA => 3-Oxo-5,6-dehydrosuberyl-CoA semialdehyde. 2-Oxepin-2(3H)-ylideneacetyl-CoA + H2O <=> 3-Oxo-5,6-dehydrosuberyl-CoA semialdehyde (R09836, EC 3.3.2.12). Catalysed by oxepin-CoA hydrolase / 3-oxo-5,6-dehydrosuberyl-CoA semialdehyde dehydrogenase: HY78_22955.
5) 3-Oxo-5,6-dehydrosuberyl-CoA semialdehyde => 3-Oxo-5,6-dehydrosuberyl-CoA. 3-Oxo-5,6-dehydrosuberyl-CoA semialdehyde + NADP+ + H2O <=> 3-Oxo-5,6-dehydrosuberyl-CoA + NADPH + H+ (R09820, EC 1.2.1.91). Catalysed by oxepin-CoA hydrolase / 3-oxo-5,6-dehydrosuberyl-CoA semialdehyde dehydrogenase: HY78_22955.
6) 3-Oxo-5,6-dehydrosuberyl-CoA => 5-Carboxy-2-pentenoyl-CoA. 3-Oxo-5,6-dehydrosuberyl-CoA + CoA <=> 5-Carboxy-2-pentenoyl-CoA + Acetyl-CoA (R09839, EC 2.3.1.223). Catalysed by 2-(1,2-epoxy-1,2-dihydrophenyl)acetyl-CoA isomerase: HY78_06270, HY78_15175, HY78_15520, HY78_26390, HY78_18230, HY78_22950.
7) 5-Carboxy-2-pentenoyl-CoA => (3S)-3-Hydroxyadipyl-CoA. 5-Carboxy-2-pentenoyl-CoA + H2O <=> (3S)-3-Hydroxyadipyl-CoA (R06942, EC 4.2.1.17). Catalysed by enoyl-CoA hydratase: HY78_16570, HY78_23415.
8) (3S)-3-Hydroxyadipyl-CoA => 3-Oxoadipyl-CoA. (3S)-3-Hydroxyadipyl-CoA + NAD+ <=> 3-Oxoadipyl-CoA + NADH + H+ (R06941, EC 1.1.1.157). Catalysed by 3-hydroxybutyryl-CoA dehydrogenase: HY78_11000, HY78_18160, HY78_18240, HY78_22945, HY78_23020.
9) 3-Oxoadipyl-CoA => Succinyl-CoA. Reaction R00829. No gene is listed for this step.

## Reaction sequence 2 (genes listed for only part of it)
1) trans-Cinnamate => cis-3-(3-Carboxyethenyl)-3,5-cyclohexadiene-1,2-diol. trans-Cinnamate + Oxygen + NADH + H+ <=> cis-3-(3-Carboxyethenyl)-3,5-cyclohexadiene-1,2-diol + NAD+ (R06783, EC 1.14.12.19). Catalysed by 3-phenylpropionate/trans-cinnamate dioxygenase ferredoxin reductase component: HY78_22200, HY78_15240; 3-phenylpropionate/trans-cinnamate dioxygenase subunit alpha: HY78_22240; 3-phenylpropionate/trans-cinnamate dioxygenase ferredoxin component: HY78_15580, HY78_22225, HY78_14270.
2) cis-3-(3-Carboxyethenyl)-3,5-cyclohexadiene-1,2-diol => trans-2,3-Dihydroxycinnamate. Reaction R06785. No gene is listed for this step.
3) From the substrate of step 1: trans-Cinnamate => trans-3-Hydroxycinnamate. Reaction R06781. No gene is listed for this step.
4) trans-3-Hydroxycinnamate => trans-2,3-Dihydroxycinnamate. trans-3-Hydroxycinnamate + Oxygen + NADH + H+ <=> trans-2,3-Dihydroxycinnamate + H2O + NAD+ (R06787, EC 1.14.13.127). Catalysed by 3-(3-hydroxy-phenyl)propionate hydroxylase: HY78_06650, HY78_22815.
5) trans-2,3-Dihydroxycinnamate => 2-Hydroxy-6-ketononatrienedioate. Reaction R06788. No gene is listed for this step.
6) 2-Hydroxy-6-ketononatrienedioate => 2-Hydroxy-2,4-pentadienoate. 2-Hydroxy-6-ketononatrienedioate + H2O <=> 2-Hydroxy-2,4-pentadienoate + Fumarate (R06789, EC 3.7.1.14). Catalysed by 2-hydroxy-6-oxonona-2,4-dienedioate hydrolase: HY78_22250.
7) 2-Hydroxy-2,4-pentadienoate => 4-Hydroxy-2-oxopentanoate. 2-Hydroxy-2,4-pentadienoate + H2O <=> 4-Hydroxy-2-oxopentanoate (R02601, EC 4.2.1.80). Catalysed by 2-keto-4-pentenoate hydratase: HY78_06680, HY78_17390, HY78_14960, HY78_22130, HY78_22985.
8) 4-Hydroxy-2-oxopentanoate => Acetaldehyde. Acetaldehyde + Pyruvate <=> 4-Hydroxy-2-oxopentanoate (R00750, EC 4.1.3.39). Catalysed by 4-hydroxy 2-oxovalerate aldolase: HY78_14950, HY78_17380.
9) Acetaldehyde <=> Acetyl-CoA. Acetaldehyde + CoA + NAD+ <=> Acetyl-CoA + NADH + H+ (R00228, EC 1.2.1.10). Catalysed by acetaldehyde dehydrogenase: HY78_14955, HY78_17385.

## Further reactions
- 2-Hydroxy-6-oxonona-2,4-diene-1,9-dioate => Succinate + 2-Hydroxy-2,4-pentadienoate. 2-Hydroxy-2,4-pentadienoate + Succinate <=> 2-Hydroxy-6-oxonona-2,4-diene-1,9-dioate + H2O (R02603, EC 3.7.1.14). Catalysed by 2-hydroxy-6-oxonona-2,4-dienedioate hydrolase: HY78_22250.
- 3-(3-Hydroxyphenyl)propanoic acid => 3-(2,3-Dihydroxyphenyl)propanoate. 3-(3-Hydroxyphenyl)propanoic acid + Oxygen + NADH + H+ <=> 3-(2,3-Dihydroxyphenyl)propanoate + H2O + NAD+ (R06786, EC 1.14.13.127). Catalysed by 3-(3-hydroxy-phenyl)propionate hydroxylase: HY78_06650, HY78_22815.
- Phenylpropanoate => cis-3-(Carboxy-ethyl)-3,5-cyclo-hexadiene-1,2-diol. Phenylpropanoate + Oxygen + NADH + H+ <=> cis-3-(Carboxy-ethyl)-3,5-cyclo-hexadiene-1,2-diol + NAD+ (R06782, EC 1.14.12.19). Catalysed by 3-phenylpropionate/trans-cinnamate dioxygenase ferredoxin reductase component: HY78_22200, HY78_15240; 3-phenylpropionate/trans-cinnamate dioxygenase subunit alpha: HY78_22240; 3-phenylpropionate/trans-cinnamate dioxygenase ferredoxin component: HY78_15580, HY78_22225, HY78_14270.
- Phenylacetyl-CoA => Phenylacetic acid. Phenylacetyl-CoA + H2O <=> Phenylacetic acid + CoA (R09840, EC 3.1.2.-). Catalysed by acyl-CoA thioesterase: HY78_22940.
- Phenylpyruvate <=> L-Phenylalanine. L-Phenylalanine + 2-Oxoglutarate <=> Phenylpyruvate + L-Glutamate (R00694, EC 2.6.1.1, 2.6.1.57, 2.6.1.9). Catalysed by aspartate aminotransferase: HY78_06515, HY78_17710; histidinol-phosphate aminotransferase: HY78_10460, HY78_17135; aromatic-amino-acid transaminase: HY78_12015, HY78_22880.
- D-Phenylalanine => Phenylpyruvate. D-Phenylalanine + H2O + Quinone <=> Phenylpyruvate + Ammonia + Hydroquinone (R01374, EC 1.4.5.1). Catalysed by D-amino-acid dehydrogenase: HY78_22655.
- Phenylpyruvate => 2-Hydroxyphenylacetate. Phenylpyruvate + Oxygen <=> 2-Hydroxyphenylacetate + CO2 (R01372, EC 1.13.11.27). Catalysed by 4-hydroxyphenylpyruvate dioxygenase: HY78_04900.
- Phenylacetaldehyde <=> Phenylacetic acid. Phenylacetaldehyde + NAD+ + H2O <=> Phenylacetic acid + NADH + H+ (R02536, EC 1.2.1.39). Catalysed by phenylacetaldehyde dehydrogenase: HY78_00650, HY78_07995, HY78_05480, HY78_17130, HY78_23035.
- 2-Phenylacetamide => Phenylacetic acid. 2-Phenylacetamide + H2O <=> Phenylacetic acid + Ammonia (R02540, EC 3.5.1.4). Catalysed by amidase: HY78_03165, HY78_09320, HY78_09970, HY78_21915, HY78_17340, HY78_22965, HY78_12405.

## Compounds on the reference map, across all species
Pyruvate; Acetyl-CoA; Succinate; L-Phenylalanine; L-Tyrosine; Acetaldehyde; Succinyl-CoA; Fumarate; Phenylpyruvate; trans-Cinnamate; Benzoyl-CoA; Phenylacetyl-CoA; 2-Hydroxy-2,4-pentadienoate; Phenylacetaldehyde; 4-Hydroxyphenylacetate; 3-(2-Hydroxyphenyl)propanoate; trans-2-Hydroxycinnamate; alpha-Oxo-benzeneacetic acid; 3-Oxoadipyl-CoA; D-Phenylalanine; 2-Phenylacetamide; 2-Hydroxy-3-phenylpropenoate; N-Acetyl-L-phenylalanine; 4-Hydroxy-2-oxopentanoate; 3-(2,3-Dihydroxyphenyl)propanoate; Phenylacetylglutamine; 2-Hydroxy-6-oxonona-2,4-diene-1,9-dioate; Phenethylamine; 3-Hydroxyphenylacetate; Phenylacetylglycine; Phenyllactate; Phenylpropanoate; 2-Hydroxyphenylacetate; Phenylethyl alcohol; 2,6-Dihydroxyphenylacetate; Phenylacetic acid; 3-(3-Hydroxyphenyl)propanoic acid; cis-3-(Carboxy-ethyl)-3,5-cyclo-hexadiene-1,2-diol; trans-3-Hydroxycinnamate; cis-3-(3-Carboxyethenyl)-3,5-cyclohexadiene-1,2-diol; trans-2,3-Dihydroxycinnamate; 2-Hydroxy-6-ketononatrienedioate; 5-Carboxy-2-pentenoyl-CoA; (3S)-3-Hydroxyadipyl-CoA; Phenylglyoxylyl-CoA; 3-Oxo-5,6-dehydrosuberyl-CoA; 3-Oxo-5,6-dehydrosuberyl-CoA semialdehyde; 2-Oxepin-2(3H)-ylideneacetyl-CoA; 2-(1,2-Epoxy-1,2-dihydrophenyl)acetyl-CoA

The pathway described above: Phenylalanine metabolism - Rhizorhabdus wittichii DC-6
KEGG pathway sphd00360
Class: Metabolism > Amino acid metabolism

## Related pathways
- Glycolysis / Gluconeogenesis; Citrate cycle (TCA cycle); Tyrosine metabolism; Benzoate degradation; Phenylalanine, tyrosine and tryptophan biosynthesis; Styrene degradation
